One subsystem of Path2Models BMID000000140554, a genome-scale metabolic model of Vibrio fischeri (strain MJ11): 25 reactions and 12 genes.
The model assigns no subsystems; reactions are grouped by the KEGG pathway of their KEGG reaction, so a group may be only a fragment of its pathway. Arrows are two-way because the pipeline did not curate directions.

reaction | equation | compartment | EC | gene rule | PMID
butanoyl-CoA:acetyl-CoA C-butanoyltransferase | CoA + 3-oxohexanoyl-CoA <-> acetyl-CoA(4-) + butanoyl-CoA | intracellular | 2.3.1.155, 2.3.1.16, 2.3.1.9 | VFMJ11_0023 or VFMJ11_1944 | -
Hexanoyl-CoA:acetyl-CoA C-acyltransferase | CoA + 3-oxooctanoyl-CoA <-> acetyl-CoA(4-) + hexanoyl-CoA | intracellular | 2.3.1.155, 2.3.1.16, 2.3.1.9 | VFMJ11_0023 or VFMJ11_1944 | -
Octanoyl-CoA:acetyl-CoA C-acyltransferase | CoA + 3-oxodecanoyl-CoA <-> acetyl-CoA(4-) + octanoyl-CoA(4-) | intracellular | 2.3.1.155, 2.3.1.16, 2.3.1.9 | VFMJ11_0023 or VFMJ11_1944 | -
Decanoyl-CoA:acetyl-CoA C-acyltransferase | CoA + 3-oxolauroyl-CoA <-> acetyl-CoA(4-) + decanoyl-CoA | intracellular | 2.3.1.155, 2.3.1.16, 2.3.1.9 | VFMJ11_0023 or VFMJ11_1944 | -
Lauroyl-CoA:acetyl-CoA C-acyltransferase | CoA + 3-oxotetradecanoyl-CoA <-> acetyl-CoA(4-) + lauroyl-CoA(4-) | intracellular | 2.3.1.155, 2.3.1.16, 2.3.1.9 | VFMJ11_0023 or VFMJ11_1944 | -
myristoyl-CoA:acetylCoA C-myristoyltransferase | CoA + 3-oxopalmitoyl-CoA(4-) <-> acetyl-CoA(4-) + myristoyl-CoA(4-) | intracellular | 2.3.1.155, 2.3.1.16, 2.3.1.9 | VFMJ11_0023 or VFMJ11_1944 | -
trans-Tetradec-2-enoyl-CoA reductase | H(+) + NADPH + trans-tetradec-2-enoyl-CoA <-> myristoyl-CoA(4-) + NADP(+) | intracellular | 1.3.1.38, 1.3.1.8 | VFMJ11_2067 | -
hexadecanoyl-CoA:NADP+ trans-2-oxidoreductase | H(+) + (E)-hexadec-2-enoyl-CoA + NADPH <-> NADP(+) + palmitoyl-CoA | intracellular | 1.3.1.38, 1.3.1.8 | VFMJ11_2067 | -
trans-Dodec-2-enoyl-CoA reductase | H(+) + NADPH + trans-dodec-2-enoyl-CoA(4-) <-> lauroyl-CoA(4-) + NADP(+) | intracellular | 1.3.1.38, 1.3.1.8 | VFMJ11_2067 | -
trans-Dec-2-enoyl-CoA reductase | H(+) + trans-dec-2-enoyl-CoA + NADPH <-> decanoyl-CoA + NADP(+) | intracellular | 1.3.1.38, 1.3.1.8 | VFMJ11_2067 | -
trans-Oct-2-enoyl-CoA reductase | H(+) + NADPH + trans-oct-2-enoyl-CoA <-> octanoyl-CoA(4-) + NADP(+) | intracellular | 1.3.1.38, 1.3.1.8 | VFMJ11_2067 | -
trans-Hex-2-enoyl-CoA reductase | H(+) + NADPH + trans-hex-2-enoyl-CoA <-> NADP(+) + hexanoyl-CoA | intracellular | 1.3.1.38, 1.3.1.8 | VFMJ11_2067 | -
Palmitoyl-CoA hydrolase | H2O + palmitoyl-CoA <-> H(+) + palmitate + CoA | intracellular | 3.1.2.2, 3.1.2.22 | VFMJ11_1107 or VFMJ11_1337 or VFMJ11_1680 or VFMJ11_A1165 or VFMJ11_1834 or VFMJ11_2368 or VFMJ11_2376 | -
(S)-hydroxyhexanoyl-CoA:NAD+ oxidoreductase | H(+) + NADH(2-) + 3-oxohexanoyl-CoA <-> (S)-3-hydroxyhexanoyl-CoA + NAD(+) | intracellular | 1.1.1.211, 1.1.1.35 | VFMJ11_0024 or VFMJ11_1943 | -
(S)-Hydroxyhexanoyl-CoA hydro-lyase | H2O + trans-hex-2-enoyl-CoA <-> (S)-3-hydroxyhexanoyl-CoA | intracellular | 4.2.1.-, 4.2.1.17, 4.2.1.74 | VFMJ11_0024 or VFMJ11_1943 | -
(S)-hydroxyoctanoyl-CoA:NAD+ oxidoreductase | H(+) + NADH(2-) + 3-oxooctanoyl-CoA <-> (S)-3-hydroxyoctanoyl-CoA + NAD(+) | intracellular | 1.1.1.211, 1.1.1.35 | VFMJ11_0024 or VFMJ11_1943 | -
(S)-Hydroxyoctanoyl-CoA hydro-lyase | H2O + trans-oct-2-enoyl-CoA <-> (S)-3-hydroxyoctanoyl-CoA | intracellular | 4.2.1.17, 4.2.1.74 | VFMJ11_0024 or VFMJ11_1943 | -
(S)-hydroxydecanoyl-CoA:NAD+ oxidoreductase | H(+) + NADH(2-) + 3-oxodecanoyl-CoA <-> (S)-3-hydroxydecanoyl-CoA + NAD(+) | intracellular | 1.1.1.211, 1.1.1.35 | VFMJ11_0024 or VFMJ11_1943 | -
(S)-Hydroxydecanoyl-CoA hydro-lyase | H2O + trans-dec-2-enoyl-CoA <-> (S)-3-hydroxydecanoyl-CoA | intracellular | 4.2.1.17, 4.2.1.74 | VFMJ11_0024 or VFMJ11_1943 | -
(S)-3-hydroxydodecanoyl-CoA:NAD+ oxidoreductase | H(+) + NADH(2-) + 3-oxolauroyl-CoA <-> (S)-3-hydroxylauroyl-CoA + NAD(+) | intracellular | 1.1.1.211, 1.1.1.35 | VFMJ11_0024 or VFMJ11_1943 | -
(S)-3-Hydroxydodecanoyl-CoA hydro-lyase | H2O + trans-dodec-2-enoyl-CoA(4-) <-> (S)-3-hydroxylauroyl-CoA | intracellular | 4.2.1.17, 4.2.1.74 | VFMJ11_0024 or VFMJ11_1943 | -
(S)-3-Hydroxytetradecanoyl-CoA:NAD+ oxidoreductase | H(+) + NADH(2-) + 3-oxotetradecanoyl-CoA <-> (S)-3-hydroxytetradecanoyl-CoA + NAD(+) | intracellular | 1.1.1.211, 1.1.1.35 | VFMJ11_0024 or VFMJ11_1943 | -
(S)-3-Hydroxytetradecanoyl-CoA hydro-lyase | H2O + trans-tetradec-2-enoyl-CoA <-> (S)-3-hydroxytetradecanoyl-CoA | intracellular | 4.2.1.17, 4.2.1.74 | VFMJ11_0024 or VFMJ11_1943 | -
(S)-3-Hydroxyhexadecanoyl-CoA:NAD+ oxidoreductase | H(+) + NADH(2-) + 3-oxopalmitoyl-CoA(4-) <-> NAD(+) + (S)-3-hydroxypalmitoyl-CoA | intracellular | 1.1.1.211, 1.1.1.35 | VFMJ11_0024 or VFMJ11_1943 | -
(S)-3-Hydroxyhexadecanoyl-CoA hydro-lyase | H2O + (E)-hexadec-2-enoyl-CoA <-> (S)-3-hydroxypalmitoyl-CoA | intracellular | 4.2.1.17, 4.2.1.74 | VFMJ11_0024 or VFMJ11_1943 | -

Genes: VFMJ11_0023, VFMJ11_1944, VFMJ11_0024, VFMJ11_1943, VFMJ11_1107, VFMJ11_1337, VFMJ11_1680, VFMJ11_A1165, VFMJ11_1834, VFMJ11_2368, VFMJ11_2376, VFMJ11_2067

Subsystem: Fatty acid elongation